AGORA2 Enterococcus faecium 109 A1: Nucleotide salvage pathway
Organism: Enterococcus faecium 109 A1
4 reactions and 5 genes.

- Adenine + 5-Phospho-alpha-D-ribose 1-diphosphate -> AMP + Diphosphate in the cytosol. Adenine Phosphoribosyltransferase (EC 2.4.2.7, 2.4.2.8), encoded by SCW_RS09030 or SCW_RS15005.
- Guanine + 5-Phospho-alpha-D-ribose 1-diphosphate -> GMP + Diphosphate in the cytosol. Guanine Phosphoribosyltransferase (EC 2.4.2.22, 2.4.2.7, 2.4.2.8), encoded by SCW_RS07590.
- Hypoxanthine + 5-Phospho-alpha-D-ribose 1-diphosphate -> IMP + Diphosphate in the cytosol. Hypoxanthine Phosphoribosyltransferase (Hypoxanthine) (EC 2.4.2.8), encoded by SCW_RS07590.
- 5-Phospho-alpha-D-ribose 1-diphosphate + uracil -> Diphosphate + UMP in the cytosol. uracil phosphoribosyltransferase (EC 2.4.2.9), encoded by SCW_RS09230 and (SCW_RS06065 or SCW_RS09230).